A KEGG organism pathway
Organism: Clostridium sp. BNL1100 (Prokaryotes > Bacteria > Clostridia > Clostridium)
Derived from the reference map by orthology, which does not show that the pathway is active here.

Reaction sequence 1 (genes listed for only part of it)
(1) Pyruvate => (R)-2-Methylmalate. Reaction R07399. No gene is listed for this step.
(2) (R)-2-Methylmalate <=> 2-Methylmaleate. (R)-2-Methylmalate <=> 2-Methylmaleate + H2O (R03896, EC 4.2.1.35). Catalysed by 3-isopropylmalate/(R)-2-methylmalate dehydratase large subunit: Clo1100_0122; 3-isopropylmalate/(R)-2-methylmalate dehydratase small subunit: Clo1100_0123.
(3) 2-Methylmaleate <=> D-erythro-3-Methylmalate. 2-Methylmaleate + H2O <=> D-erythro-3-Methylmalate (R03898, EC 4.2.1.35). Catalysed by 3-isopropylmalate/(R)-2-methylmalate dehydratase large subunit: Clo1100_0122; 3-isopropylmalate/(R)-2-methylmalate dehydratase small subunit: Clo1100_0123.
(4) D-erythro-3-Methylmalate <=> 2-Oxobutanoate. 2-Oxobutanoate + CO2 + NADH + H+ <=> D-erythro-3-Methylmalate + NAD+ (R00994, EC 1.1.1.85). Catalysed by 3-isopropylmalate dehydrogenase: Clo1100_0124.

Further reactions
  Pyruvate => (S)-2-Acetolactate. (S)-2-Acetolactate + CO2 <=> 2 Pyruvate (R00226, EC 2.2.1.6). Catalysed by acetolactate synthase I/II/III large subunit: Clo1100_0329, Clo1100_4051; acetolactate synthase I/III small subunit: Clo1100_4050.

This pathway is C5-Branched dibasic acid metabolism - Clostridium sp. BNL1100.
KEGG pathway clb00660
Class: Metabolism > Carbohydrate metabolism
